One subsystem of Path2Models BMID000000141862, a genome-scale metabolic model of Bacillus thuringiensis subsp. konkukian (strain 97-27): 15 reactions and 7 genes.
The model assigns no subsystems; reactions are grouped by the KEGG pathway of their KEGG reaction, so a group may be only a fragment of its pathway. Arrows are two-way because the pipeline did not curate directions.

reaction | equation | compartment | EC | gene rule | PMID
ATP:pyridoxal 5'-phosphotransferase | H(+) + pyridoxamine 5'-phosphate(1-) + ADP <-> ATP + pyridoxaminium(1+) | intracellular | 2.7.1.35 | BT9727_5093 | -
pyridoxamine-5'-phosphate phosphohydrolase | H2O + pyridoxamine 5'-phosphate(1-) <-> pyridoxaminium(1+) + phosphate | intracellular | 3.1.3.74 | BT9727_5093 | -
ATP:pyridoxine 5'-phosphotransferase | H(+) + pyridoxine 5'-phosphate(2-) + ADP <-> ATP + pyridoxine | intracellular | 2.7.1.-, 2.7.1.35 | BT9727_5093 | -
pyridoxine-5'-phosphate phosphohydrolase | H2O + pyridoxine 5'-phosphate(2-) <-> pyridoxine + phosphate | intracellular | 3.1.3.74 | BT9727_5093 | -
R07406 | 2 H(+) + (2S)-2-amino-3-oxo-4-(phosphonatooxy)butanoate <-> 3-ammonio-2-oxopropyl phosphate(1-) + CO(2) | intracellular | 1.1.1.262 | - | -
pyridoxine 5'-phosphate synthase | H(+) + 2 H2O + pyridoxine 5'-phosphate(2-) + phosphate <-> 3-ammonio-2-oxopropyl phosphate(1-) + 1-deoxy-D-xylulose 5-phosphate(2-) | intracellular | 2.6.99.2 | - | -
Pyridoxine 5-phosphate:oxygen oxidoreductase | dioxygen + pyridoxine 5'-phosphate(2-) <-> pyridoxal 5'-phosphate + hydrogen peroxide | intracellular | 1.4.3.5 | - | -
Pyridoxal 5-phosphate synthase | H(+) + pyridoxal 5'-phosphate + 3 H2O + L-glutamate + phosphate <-> D-ribulose 5-phosphate(2-) + L-glutamine zwitterion + D-glyceraldehyde 3-phosphate | intracellular | 4.3.3.6 | BT9727_0012 or BT9727_0011 | -
ATP:pyridoxal 5'-phosphotransferase | H(+) + pyridoxal 5'-phosphate + ADP <-> ATP + pyridoxal | intracellular | 2.7.1.35 | BT9727_5093 | -
pyridoxal-5'-phosphate phosphohydrolase | pyridoxal + phosphate <-> pyridoxal 5'-phosphate + H2O | intracellular | 3.1.3.74 | BT9727_5093 | -
O-Phospho-4-hydroxy-L-threonine phospho-lyase (adding water) | H2O + 4-(phosphonooxy)-L-threonine <-> 4-hydroxy-L-threonine + phosphate | intracellular | 4.2.3.1 | BT9727_1800 | -
O-Phospho-4-hydroxy-L-threonine:2-oxoglutarate aminotransferase | 2-oxoglutarate + 4-(phosphonooxy)-L-threonine <-> (R)-3-hydroxy-2-oxo-4-(phosphonatoooxy)butanoate + L-glutamate | intracellular | 2.6.1.52 | BT9727_3023 or MetaCyc_GJID_3100_MONOMER | -
4-phospho-D-erythronate:NAD+ 2-oxidoreductase | H(+) + NADH(2-) + (R)-3-hydroxy-2-oxo-4-(phosphonatoooxy)butanoate <-> 4-O-phosphonato-D-erythronate(3-) + NAD(+) | intracellular | 1.1.1.290 | - | -
D-erythrose 4-phosphate:NAD+ oxidoreductase | H2O + D-erythrose 4-phosphate(2-) + NAD(+) <-> 2 H(+) + NADH(2-) + 4-O-phosphonato-D-erythronate(3-) | intracellular | 1.2.1.72 | - | -
NAD-dependent threonine 4-phosphate dehydrogenase | 2 H(+) + NADH(2-) + (2S)-2-amino-3-oxo-4-(phosphonatooxy)butanoate <-> 4-(phosphonooxy)-L-threonine + NAD(+) | intracellular | 1.1.1.262 | MetaCyc_GJID_15_MONOMER | -

Subsystem: Vitamin B6 metabolism